AGORA2 Escherichia coli PA32: Cell wall biosynthesis
Organism: Escherichia coli PA32
36 reactions and 22 genes.

- Ethanolamine => Acetaldehyde + Ammonium in the cytosol. Ethanolamine ammonia-lyase (EC 4.3.1.7), encoded by ECPA32_RS09655 or ECPA32_RS09660.
- Acetyl-CoA + D-Glucosamine 1-phosphate => N-Acetyl-D-glucosamine 1-phosphate + Coenzyme A + proton in the cytosol. glucosamine-1-phosphate N-acetyltransferase (EC 2.3.1.157), encoded by 1005503.3.4578_5_4.peg.
- ATP + Ammonium + Undecaprenyl-diphospho-N-acetylmuramoyl-(N-acetylglucosamine)-L-alanyl-D-glutamyl-L-lysyl-D-alanyl-D-alanine => ADP + proton + hydrogenphosphate + Undecaprenyl-diphospho-N-acetylmuramoyl-(N-acetylglucosamine)-L-alanyl-D-glutaminyl-L-lysyl-D-alanyl-D-alanine in the cytosol. glutamine synthetase (uaaAgld) (EC 6.3.1.2), encoded by ECPA32_RS02590.
- 3-hydroxyadipyl-CoA + Nicotinamide adenine dinucleotide => 2 proton + Nicotinamide adenine dinucleotide - reduced + 3-Oxoadipyl-CoA in the cytosol. 3-hydroxybutyryl-CoA dehydrogenase (EC 1.1.1.157), no gene assigned.
- Glycerol 3-phosphate + fa6coa,Iso-C16:0 CoA Isohexadecanoyl-CoA <=> 1-hexadecanoyl-sn-glycerol 3-phosphate + Coenzyme A in the cytosol. Hexadecanoyl(palmitoyl)-glycerol-3-phosphate O-acyltransferase, encoded by ECPA32_RS01705 or (ECPA32_RS06710 and ECPA32_RS17890).
- D-Glucosamine 1-phosphate <=> D-Glucosamine 6-phosphate in the cytosol. phosphoglucosamine mutase (EC 5.4.2.10), encoded by 1005503.3.3954_3.peg.
- Glycerol 3-phosphate + Stearoyl-CoA (n-C18:0CoA) => 1-octadecanoyl-sn-glycerol 3-phosphate + Coenzyme A in the cytosol. Stearoyl-glycerol-3-phosphate O-acyltransferase, encoded by ECPA32_RS01705 or (ECPA32_RS06710 and ECPA32_RS17890).
- Glycerol 3-phosphate + Tetradecanoyl-CoA (n-C14:0CoA) <=> 1-tetradecanoyl-sn-glycerol 3-phosphate + Coenzyme A in the cytosol. Tetradecanoyl-CoA(myristoyl)-glycerol-3-phosphate O-acyltransferase, encoded by ECPA32_RS01705 or (ECPA32_RS17890 and ECPA32_RS06710).
- dTDP-4-dehydro-6-deoxy-alpha-D-glucose(2-) + L-glutamate => 2-Oxoglutarate + dTDP-4-amino-4,6-dideoxy-D-galactose in the cytosol. dTDP-4-amino-4,6-dideoxy-D-glucose transaminase (EC 2.6.1.59), encoded by ECPA32_RS02955.
- Acetyl-CoA + dTDP-4-amino-4,6-dideoxy-D-galactose => Coenzyme A + dTDP-4-acetamido-4,6-dideoxy-D-galactose + proton in the cytosol. dTDP-4-amino-4,6-dideoxy-D-glucose acetyltransferase (EC 2.3.1.210), encoded by ECPA32_RS02960.
- dTDP-4-dehydro-6-deoxy-alpha-D-glucose(2-) => dTDP-4-dehydro-6-deoxy-L-mannose(2-) in the cytosol. DTDP-4-Dehydrorhamnose 3, 5-Epimerase (EC 5.1.3.13), no gene assigned.
- Myristoyllipoteichoic acid (n=24), linked, unsubstituted + 24 UDP-N-acetyl-alpha-D-glucosamine(2-) <=> 24 proton + Myristoyllipoteichoic acid (n=24), linked, N-acetyl-D-glucosamine + 24 UDP in the cytosol. myristoyl-lipoteichoic acid synthesis (n=24), linked, N-acetylglucosamine substituted (EC 2.7.8.-), encoded by ECPA32_RS02990.
- Palmitoyllipoteichoic acid (n=24), linked, unsubstituted + 24 UDP-N-acetyl-alpha-D-glucosamine(2-) <=> 24 proton + Palmitoyllipoteichoic acid (n=24), linked, N-acetyl-D-glucosamine + 24 UDP in the cytosol. palmitoyl-lipoteichoic acid synthesis (n=24), linked, N-acetylglucosamine substituted (EC 2.7.8.-), encoded by ECPA32_RS02990.
- Stearoyllipoteichoic acid (n=24), linked, unsubstituted + 24 UDP-N-acetyl-alpha-D-glucosamine(2-) <=> 24 proton + Stearoyllipoteichoic acid (n=24), linked, N-acetyl-D-glucosamine + 24 UDP in the cytosol. stearoyl-lipoteichoic acid synthesis (n=24), linked, N-acetylglucosamine substituted (EC 2.7.8.-), encoded by ECPA32_RS02990.
- Anteisopentadecanoyllipoteichoic acid (n=24), linked, unsubstituted + 24 UDP-N-acetyl-alpha-D-glucosamine(2-) <=> Anteisopentadecanoyllipoteichoic acid (n=24), linked, N-acetyl-D-glucosamine + 24 proton + 24 UDP in the cytosol. anteisopentadecanoyl-lipoteichoic acid synthesis (n=24), linked, N-acetylglucosamine substituted (EC 2.7.8.-), encoded by ECPA32_RS02990.
- Anteisoheptadecanoyllipoteichoic acid (n=24), linked, unsubstituted + 24 UDP-N-acetyl-alpha-D-glucosamine(2-) <=> Anteisoheptadecanoyllipoteichoic acid (n=24), linked, N-acetyl-D-glucosamine + 24 proton + 24 UDP in the cytosol. anteisoheptadecanoyl-lipoteichoic acid synthesis (n=24), linked, N-acetylglucosamine substituted (EC 2.7.8.-), encoded by ECPA32_RS02990.
- Isotetradecanoyllipoteichoic acid (n=24), linked, unsubstituted + 24 UDP-N-acetyl-alpha-D-glucosamine(2-) <=> 24 proton + Isotetradecanoyllipoteichoic acid (n=24), linked, N-acetyl-D-glucosamine + 24 UDP in the cytosol. isotetradecanoyl-lipoteichoic acid synthesis (n=24), linked, N-acetylglucosamine substituted (EC 2.7.8.-), encoded by ECPA32_RS02990.
- Isopentadecanoyllipoteichoic acid (n=24), linked, unsubstituted + 24 UDP-N-acetyl-alpha-D-glucosamine(2-) <=> 24 proton + Isopentadecanoyllipoteichoic acid (n=24), linked, N-acetyl-D-glucosamine + 24 UDP in the cytosol. isopentadecanoyl-lipoteichoic acid synthesis (n=24), linked, N-acetylglucosamine substituted (EC 2.7.8.-), encoded by ECPA32_RS02990.
- Isohexadecanoyllipoteichoic acid (n=24), linked, unsubstituted + 24 UDP-N-acetyl-alpha-D-glucosamine(2-) <=> 24 proton + Isohexadecanoyllipoteichoic acid (n=24), linked, N-acetyl-D-glucosamine + 24 UDP in the cytosol. isohexadecanoyl-lipoteichoic acid synthesis (n=24), linked, N-acetylglucosamine substituted (EC 2.7.8.-), encoded by ECPA32_RS02990.
- Isoheptadecanoyllipoteichoic acid (n=24), linked, unsubstituted + 24 UDP-N-acetyl-alpha-D-glucosamine(2-) <=> 24 proton + Isoheptadecanoyllipoteichoic acid (n=24), linked, N-acetyl-D-glucosamine + 24 UDP in the cytosol. isoheptadecanoyl-lipoteichoic acid synthesis (n=24), linked, N-acetylglucosamine substituted (EC 2.7.8.-), encoded by ECPA32_RS02990.
- proton + Nicotinamide adenine dinucleotide phosphate - reduced + UDP-N-acetyl-3-O-(1-carboxyvinyl)-D-glucosamine => Nicotinamide adenine dinucleotide phosphate + UDP-N-acetylmuramate in the cytosol. UDP-N-acetylenolpyruvoylglucosamine reductase (EC 1.1.1.158), encoded by ECPA32_RS02065.
- L-alanine + ATP + UDP-N-acetylmuramate => ADP + proton + hydrogenphosphate + UDP-N-acetylmuramoyl-L-alanine in the cytosol. UDP-N-acetylmuramoyl-L-alanine synthetase (EC 6.3.2.8), encoded by ECPA32_RS23880.
- ATP + D-Glutamate + UDP-N-acetylmuramoyl-L-alanine => ADP + proton + hydrogenphosphate + UDP-N-acetylmuramoyl-L-alanyl-D-glutamate in the cytosol. UDP-N-acetylmuramoyl-L-alanyl-D-glutamate synthetase (EC 6.3.2.9), encoded by ECPA32_RS23895.
- meso-2,6-Diaminoheptanedioate + ATP + UDP-N-acetylmuramoyl-L-alanyl-D-glutamate => ADP + proton + hydrogenphosphate + UDP-N-acetylmuramoyl-L-alanyl-D-gamma-glutamyl-meso-2,6-diaminopimelate in the cytosol. UDP-N-acetylmuramoyl-L-alanyl-D-glutamyl-meso-2,6-diaminopimelate synthetase (EC 6.3.2.13), encoded by ECPA32_RS23910.
- D-Alanyl-D-alanine + ATP + UDP-N-acetylmuramoyl-L-alanyl-D-gamma-glutamyl-meso-2,6-diaminopimelate => ADP + proton + hydrogenphosphate + UDP-N-acetylmuramoyl-L-alanyl-D-glutamyl-meso-2,6-diaminopimeloyl-D-alanyl-D-alanine in the cytosol. UDP-N-acetylmuramoyl-L-alanyl-D-glutamyl-meso-2,6-diaminopimeloyl-D-alanyl-D-alanine synthetase (EC 6.3.2.15), no gene assigned.
- Undecaprenyl phosphate + UDP-N-acetylmuramoyl-L-alanyl-D-glutamyl-meso-2,6-diaminopimeloyl-D-alanyl-D-alanine => Undecaprenyl-diphospho-N-acetylmuramoyl-L-alanyl-D-glutamyl-meso-2,6-diaminopimeloyl-D-alanyl-D-alanine + UMP in the cytosol. phospho-N-acetylmuramoyl-pentapeptide-transferase (meso-2,6-diaminopimelate) (EC 2.7.8.13), encoded by ECPA32_RS23900.
- UDP-N-acetyl-alpha-D-glucosamine(2-) + Undecaprenyl-diphospho-N-acetylmuramoyl-L-alanyl-D-glutamyl-meso-2,6-diaminopimeloyl-D-alanyl-D-alanine => proton + Undecaprenyl-diphospho-N-acetylmuramoyl-(N-acetylglucosamine)-L-ala-D-glu-meso-2,6-diaminopimeloyl-D-ala-D-ala + UDP in the cytosol. UDP-N-acetylglucosamine-N-acetylmuramyl-(pentapeptide)pyrophosphoryl-undecaprenol N-acetylglucosamine transferase (EC 2.4.1.227), encoded by ECPA32_RS23885.
- ATP + Ammonium + Undecaprenyl-diphospho-N-acetylmuramoyl-(N-acetylglucosamine)-L-ala-D-glu-meso-2,6-diaminopimeloyl-D-ala-D-ala => ADP + proton + hydrogenphosphate + Undecaprenyl-diphospho-N-acetylmuramoyl-(N-acetylglucosamine)-L-alanyl-D-glutaminyl-meso-2,6-diaminopimeloyl-D-alanyl-D-alanine in the cytosol. glutamine synthetase (uaagmda) (EC 6.3.1.2), encoded by ECPA32_RS02590.
- Peptidoglycan polymer (n-1 subunits) + proton + Undecaprenyl-diphospho-N-acetylmuramoyl-(N-acetylglucosamine)-L-ala-D-glu-meso-2,6-diaminopimeloyl-D-ala-D-ala => Peptidoglycan polymer (n subunits) + Carbon dioxide + Undecaprenyl diphosphate in the cytosol. Peptidoglycan subunit synthesis, encoded by ECPA32_RS05230 or ECPA32_RS23605.
- Water + Undecaprenyl diphosphate => proton + hydrogenphosphate + Undecaprenyl phosphate in the cytosol. undecaprenyl-diphosphatase (EC 3.6.1.27), encoded by ECPA32_RS06720.
- UDP-N-acetyl-alpha-D-glucosamine(2-) + Undecaprenyl phosphate => UMP + Undecaprenyl diphospho N-acetyl-glucosamine in the cytosol. UDP-N-acetylglucosamine:undecaprenylphosphate N-acetylglucosamine -1-phosphate transferase (EC 2.7.8.33), encoded by ECPA32_RS02990.
- UDP-N-acetylmuramoyl-L-alanyl-gamma-D-glutamyl-L-lysyl-D-alanyl-D-alanine + Undecaprenyl phosphate => Undecaprenyl-diphospho-N-acetylmuramoyl-L-alanyl-gamma-D-glutamyl-L-lysyl-D-alanyl-D-alanine + UMP in the cytosol. phospho-N-acetylmuramoyl-pentapeptide-transferase (gamma-glutamate) (EC 2.7.8.13), encoded by ECPA32_RS23900.
- Undecaprenyl-diphospho-N-acetylmuramoyl-L-alanyl-gamma-D-glutamyl-L-lysyl-D-alanyl-D-alanine + UDP-N-acetyl-alpha-D-glucosamine(2-) => proton + Undecaprenyl-diphospho-N-acetylmuramoyl-(N-acetylglucosamine)-L-alanyl-gamma-D-glutamyl-L-lysyl-D-alanyl-D-alanine + UDP in the cytosol. UDP-N-acetylglucosamine-N-acetylmuramyl-(pentapeptide)pyrophosphoryl-undecaprenol N-acetylglucosamine transferase (EC 2.4.1.227), encoded by ECPA32_RS23885.
- ATP + Ammonium + Undecaprenyl-diphospho-N-acetylmuramoyl-(N-acetylglucosamine)-L-alanyl-gamma-D-glutamyl-L-lysyl-D-alanyl-D-alanine => ADP + proton + hydrogenphosphate + Undecaprenyl-diphospho-N-acetylmuramoyl-(N-acetylglucosamine)-L-alanyl-D-isoglutaminyl-L-lysyl-D-alanyl-D-alanine in the cytosol. glutamine synthetase (uaaGgla) (EC 6.3.1.2), encoded by ECPA32_RS02590.
- Farnesyl diphosphate + 8 Isopentenyl diphosphate => 8 Diphosphate + Undecaprenyl diphosphate in the cytosol. Undecaprenyl diphosphate synthase (EC 2.5.1.31), encoded by ECPA32_RS23490.
- 2-Octaprenyl-6-methoxy-1,4-benzoquinone + S-Adenosyl-L-methionine => 2-Octaprenyl-3-methyl-6-methoxy-1,4-benzoquinone + S-Adenosyl-L-homocysteine + proton in the cytosol. URFGTT (EC 2.1.1.-), encoded by 1005503.3.4671_13.peg.

Genes: ECPA32_RS02990, ECPA32_RS09655, ECPA32_RS09660, 1005503.3.4578_5_4.peg, ECPA32_RS02590, ECPA32_RS01705, ECPA32_RS06710, ECPA32_RS17890, ECPA32_RS23900, ECPA32_RS05230, ECPA32_RS23605, 1005503.3.3954_3.peg, ECPA32_RS02960, ECPA32_RS02955, ECPA32_RS23910, ECPA32_RS23885, ECPA32_RS23895, ECPA32_RS23880, ECPA32_RS02065, ECPA32_RS06720, ECPA32_RS23490, 1005503.3.4671_13.peg